One subsystem of ML_bin_9_pep (JianfengLiu1/Biohydrogen_GEMs_iMeta), a genome-scale metabolic model of an organism or community that the file does not name: 11 reactions and 12 genes.
The model file names no subsystems; reactions are grouped by the subsystem or pathway that their identifiers have in BiGG, VMH, KEGG or MetaCyc, so a group may be only a fragment of its pathway.

1. L-arginine transport via ABC system, EC 3.6.3.21
   L-Arginine [extracellular space] + ATP [cytosol] + H2O [cytosol] => ADP [cytosol] + L-Arginine [cytosol] + H+ [cytosol] + Phosphate [cytosol]
   Genes: ML_bin_9_GM000939 or ML_bin_9_GM000940 or ML_bin_9_GM001686
   Rhea 29879, 29880; MetaNetX MNXR95952

2. L-asparagine transport via ABC system
   L-Asparagine [extracellular space] + ATP [cytosol] + H2O [cytosol] => ADP [cytosol] + L-Asparagine [cytosol] + H+ [cytosol] + Phosphate [cytosol]
   Genes: ML_bin_9_GM000939 or ML_bin_9_GM000940 or ML_bin_9_GM001686
   MetaNetX MNXR96065

3. Glycine transport via ABC system
   ATP [cytosol] + Glycine [extracellular space] + H2O [cytosol] => ADP [cytosol] + Glycine [cytosol] + H+ [cytosol] + Phosphate [cytosol]
   Genes: ML_bin_9_GM000939 or ML_bin_9_GM000940 or ML_bin_9_GM001686
   MetaNetX MNXR100367

4. L-lysine transport via ABC system, EC 3.6.3.21
   ATP [cytosol] + H2O [cytosol] + L-Lysine [extracellular space] => ADP [cytosol] + H+ [cytosol] + L-Lysine [cytosol] + Phosphate [cytosol]
   Genes: ML_bin_9_GM000939 or ML_bin_9_GM000940 or ML_bin_9_GM001686
   Rhea 29887, 29888; MetaNetX MNXR101265

5. NAabc
   ATP [cytosol] + H2O [cytosol] + Sodium [extracellular space] => ADP [cytosol] + H+ [cytosol] + Sodium [cytosol] + Phosphate [cytosol]
   Genes: ML_bin_9_GM000375

6. NO3abc
   ATP [cytosol] + H2O [cytosol] + Nitrate [extracellular space] => ADP [cytosol] + H+ [cytosol] + Nitrate [cytosol] + Phosphate [cytosol]
   Genes: ML_bin_9_GM000400 or (ML_bin_9_GM000627 and ML_bin_9_GM000628 and ML_bin_9_GM000629)

7. PHEabc
   ATP [cytosol] + H2O [cytosol] + L-Phenylalanine [extracellular space] => ADP [cytosol] + H+ [cytosol] + L-Phenylalanine [cytosol] + Phosphate [cytosol]
   Genes: ML_bin_9_GM000939 or ML_bin_9_GM000940 or ML_bin_9_GM001686

8. L-serine transport via ABC system
   ATP [cytosol] + H2O [cytosol] + L-Serine [extracellular space] => ADP [cytosol] + H+ [cytosol] + Phosphate [cytosol] + L-Serine [cytosol]
   Genes: ML_bin_9_GM000939 or ML_bin_9_GM000940 or ML_bin_9_GM001686
   MetaNetX MNXR104351

9. L-threonine transport via ABC system
   ATP [cytosol] + H2O [cytosol] + L-Threonine [extracellular space] => ADP [cytosol] + H+ [cytosol] + Phosphate [cytosol] + L-Threonine [cytosol]
   Genes: ML_bin_9_GM000939 or ML_bin_9_GM000940 or ML_bin_9_GM001686 or (ML_bin_9_GM001297 and ML_bin_9_GM001298 and ML_bin_9_GM001299 and ML_bin_9_GM001300)
   MetaNetX MNXR104849

10. TRPabc
   ATP [cytosol] + H2O [cytosol] + L-Tryptophan [extracellular space] => ADP [cytosol] + H+ [cytosol] + Phosphate [cytosol] + L-Tryptophan [cytosol]
   Genes: ML_bin_9_GM000939 or ML_bin_9_GM000940 or ML_bin_9_GM001686

11. TYRabc
   ATP [cytosol] + H2O [cytosol] + L-Tyrosine [extracellular space] => ADP [cytosol] + H+ [cytosol] + Phosphate [cytosol] + L-Tyrosine [cytosol]
   Genes: ML_bin_9_GM000939 or ML_bin_9_GM000940 or ML_bin_9_GM001686

Genes: ML_bin_9_GM000939, ML_bin_9_GM000940, ML_bin_9_GM001686, ML_bin_9_GM000375, ML_bin_9_GM000400, ML_bin_9_GM000627, ML_bin_9_GM000628, ML_bin_9_GM000629, ML_bin_9_GM001297, ML_bin_9_GM001298, ML_bin_9_GM001299, ML_bin_9_GM001300

Subsystem: ATP-driven transport